1585.34 (Tjmoutinho/Lactobacillus): Retinol metabolism
Organism: Lactobacillus delbrueckii subsp. bulgaricus
4 reactions and 5 genes.
The model file names no subsystems; reactions are grouped by the subsystem or pathway that their identifiers have in BiGG, VMH, KEGG or MetaCyc, so a group may be only a fragment of its pathway.

1. Palmitoyl-CoA:retinol O-acyltransferase (rxn01701_c), EC 2.3.1.76
   Palmitoyl-CoA + Retinol <-> CoA + Retinol palmitate  (cytosol)
   Genes: 1585__SBML_DOTSBML_DOT__peg.592

2. Acyl-CoA:retinol O-acyltransferase (rxn06160_c), EC 2.3.1.76
   Retinol + Acyl-CoA <-> CoA + H+ + Retinyl ester  (cytosol)
   Genes: 1585__SBML_DOTSBML_DOT__peg.592

3. Retinol:NAD+ oxidoreductase (rxn01530_c), EC 1.1.1.1, 1.1.1.105
   NAD + Retinol <-> NADH + H+ + Retinal  (cytosol)
   Genes: 1585__SBML_DOTSBML_DOT__peg.1596 or 1585__SBML_DOTSBML_DOT__peg.851 or 1585__SBML_DOTSBML_DOT__peg.852 or 1585__SBML_DOTSBML_DOT__peg.853

4. Palmitoyl-CoA:retinol O-acyltransferase (rxn11892_c), EC 2.3.1.76
   Palmitoyl-CoA + 11-cis-Retinol <-> CoA + 11-cis-Retinyl palmitate  (cytosol)
   Genes: 1585__SBML_DOTSBML_DOT__peg.592